SRR9222279.asm1 (Gibbons-Lab/2021_microbiome_course_data): Central Metabolism
Organism: an organism or community that the file does not name
3 reactions and 2 genes.
The model file names no subsystems; reactions are grouped by the subsystem or pathway that their identifiers have in BiGG, VMH, KEGG or MetaCyc, so a group may be only a fragment of its pathway.

1. 1,3-propanediol dehydrogenase (13PPDH), EC 1.1.1.202
   3-Hydroxypropanal + H+ + NADH ⇌ 1,3-Propanediol + NAD+  (cytosol)
   Genes: k141_38_81

2. Isobutyryl-CoA mutase (IBTMr), EC 5.4.99.13
   Butanoyl-CoA ⇌ Isobutyryl-CoA  (cytosol)

3. Pyruvate,phosphate dikinase. (PPDK), EC 2.7.9.1
   ATP + Phosphate + Pyruvate → AMP + H+ + Phosphoenolpyruvate + Diphosphate  (cytosol)
   Genes: k141_33_89

Genes: k141_38_81, k141_33_89